Carnitine shuttle (mitochondrial) in Homo sapiens (part 1 of 2)
Subsystem of ecModel_batch (SysBioChalmers/EnzymeConstrained_humanModels), a genome-scale metabolic model of Homo sapiens. It holds 425 reactions and 8 genes.

- L-carnitine [cytosol] + O-butanoylcarnitine [mitochondria] → L-carnitine [mitochondria] + O-butanoylcarnitine [cytosol]. HMR_0160, encoded by SLC25A20.
- L-carnitine [mitochondria] + L-octanoylcarnitine [cytosol] → L-carnitine [cytosol] + L-octanoylcarnitine [mitochondria]. HMR_0162, encoded by SLC25A20.
- L-carnitine [cytosol] + O-propanoylcarnitine [mitochondria] → L-carnitine [mitochondria] + O-propanoylcarnitine [cytosol]. HMR_2596, encoded by SLC25A20 or SLC25A29.
- (9E)-octadecenoylcarnitine [cytosol] + L-carnitine [mitochondria] → (9E)-octadecenoylcarnitine [mitochondria] + L-carnitine [cytosol]. HMR 2667, encoded by SLC22A9 or SLC22A1 or SLC25A20 or SLC25A29 or SLC22A4.
- (9E)-octadecenoylcarnitine [mitochondria] + L-carnitine [cytosol] → (9E)-octadecenoylcarnitine [cytosol] + L-carnitine [mitochondria]. (reversible), encoded by SLC22A9 or SLC22A1 or SLC25A20 or SLC25A29 or SLC22A4.
- (6Z,9Z)-octadecadienoylcarnitine [cytosol] + L-carnitine [mitochondria] → (6Z,9Z)-octadecadienoylcarnitine [mitochondria] + L-carnitine [cytosol]. HMR 2673, encoded by SLC22A9 or SLC22A1 or SLC25A20 or SLC25A29 or SLC22A4.
- (6Z,9Z)-octadecadienoylcarnitine [mitochondria] + L-carnitine [cytosol] → (6Z,9Z)-octadecadienoylcarnitine [cytosol] + L-carnitine [mitochondria]. (reversible), encoded by SLC22A9 or SLC22A1 or SLC25A20 or SLC25A29 or SLC22A4.
- (8Z,11Z)-eicosadienoylcarnitine [cytosol] + L-carnitine [mitochondria] → (8Z,11Z)-eicosadienoylcarnitine [mitochondria] + L-carnitine [cytosol]. HMR 2691, encoded by SLC22A9 or SLC22A1 or SLC25A20 or SLC25A29 or SLC22A4.
- (8Z,11Z)-eicosadienoylcarnitine [mitochondria] + L-carnitine [cytosol] → (8Z,11Z)-eicosadienoylcarnitine [cytosol] + L-carnitine [mitochondria]. (reversible), encoded by SLC22A9 or SLC22A1 or SLC25A20 or SLC25A29 or SLC22A4.
- (5Z,8Z,11Z)-eicosatrienoylcarnitine [cytosol] + L-carnitine [mitochondria] → (5Z,8Z,11Z)-eicosatrienoylcarnitine [mitochondria] + L-carnitine [cytosol]. HMR 2695, encoded by SLC22A9 or SLC22A1 or SLC25A20 or SLC25A29 or SLC22A4.
- (5Z,8Z,11Z)-eicosatrienoylcarnitine [mitochondria] + L-carnitine [cytosol] → (5Z,8Z,11Z)-eicosatrienoylcarnitine [cytosol] + L-carnitine [mitochondria]. (reversible), encoded by SLC22A9 or SLC22A1 or SLC25A20 or SLC25A29 or SLC22A4.
- (6Z,9Z,12Z,15Z)-octadecatetraenoylcarnitine [cytosol] + L-carnitine [mitochondria] → (6Z,9Z,12Z,15Z)-octadecatetraenoylcarnitine [mitochondria] + L-carnitine [cytosol]. HMR 2715, encoded by SLC22A9 or SLC22A1 or SLC25A20 or SLC25A29 or SLC22A4.
- (6Z,9Z,12Z,15Z)-octadecatetraenoylcarnitine [mitochondria] + L-carnitine [cytosol] → (6Z,9Z,12Z,15Z)-octadecatetraenoylcarnitine [cytosol] + L-carnitine [mitochondria]. (reversible), encoded by SLC22A9 or SLC22A1 or SLC25A20 or SLC25A29 or SLC22A4.
- (8Z,11Z,14Z,17Z)-eicosatetraenoylcarnitine [cytosol] + L-carnitine [mitochondria] → (8Z,11Z,14Z,17Z)-eicosatetraenoylcarnitine [mitochondria] + L-carnitine [cytosol]. HMR 2718, encoded by SLC22A9 or SLC22A1 or SLC25A20 or SLC25A29 or SLC22A4.
- (8Z,11Z,14Z,17Z)-eicosatetraenoylcarnitine [mitochondria] + L-carnitine [cytosol] → (8Z,11Z,14Z,17Z)-eicosatetraenoylcarnitine [cytosol] + L-carnitine [mitochondria]. (reversible), encoded by SLC22A9 or SLC22A1 or SLC25A20 or SLC25A29 or SLC22A4.
- (5Z,8Z,11Z,14Z,17Z)-eicosapentaenoylcarnitine [cytosol] + L-carnitine [mitochondria] → (5Z,8Z,11Z,14Z,17Z)-eicosapentaenoylcarnitine [mitochondria] + L-carnitine [cytosol]. HMR 2722, encoded by SLC22A9 or SLC22A1 or SLC25A20 or SLC25A29 or SLC22A4.
- (5Z,8Z,11Z,14Z,17Z)-eicosapentaenoylcarnitine [mitochondria] + L-carnitine [cytosol] → (5Z,8Z,11Z,14Z,17Z)-eicosapentaenoylcarnitine [cytosol] + L-carnitine [mitochondria]. (reversible), encoded by SLC22A9 or SLC22A1 or SLC25A20 or SLC25A29 or SLC22A4.
- (7Z,10Z,13Z,16Z,19Z)-docosapentaenoylcarnitine [cytosol] + L-carnitine [mitochondria] → (7Z,10Z,13Z,16Z,19Z)-docosapentaenoylcarnitine [mitochondria] + L-carnitine [cytosol]. HMR 2727, encoded by SLC22A9 or SLC22A1 or SLC25A20 or SLC25A29 or SLC22A4.
- (7Z,10Z,13Z,16Z,19Z)-docosapentaenoylcarnitine [mitochondria] + L-carnitine [cytosol] → (7Z,10Z,13Z,16Z,19Z)-docosapentaenoylcarnitine [cytosol] + L-carnitine [mitochondria]. (reversible), encoded by SLC22A9 or SLC22A1 or SLC25A20 or SLC25A29 or SLC22A4.
- (11Z,14Z,17Z)-eicosatrienoylcarnitine [cytosol] + L-carnitine [mitochondria] → (11Z,14Z,17Z)-eicosatrienoylcarnitine [mitochondria] + L-carnitine [cytosol]. HMR 2734, encoded by SLC22A9 or SLC22A1 or SLC25A20 or SLC25A29 or SLC22A4.
- (11Z,14Z,17Z)-eicosatrienoylcarnitine [mitochondria] + L-carnitine [cytosol] → (11Z,14Z,17Z)-eicosatrienoylcarnitine [cytosol] + L-carnitine [mitochondria]. (reversible), encoded by SLC22A9 or SLC22A1 or SLC25A20 or SLC25A29 or SLC22A4.
- 13,16,19-docosatrienoylcarnitine [cytosol] + L-carnitine [mitochondria] → 13,16,19-docosatrienoylcarnitine [mitochondria] + L-carnitine [cytosol]. HMR 2737, encoded by SLC22A9 or SLC22A1 or SLC25A20 or SLC25A29 or SLC22A4.
- 13,16,19-docosatrienoylcarnitine [mitochondria] + L-carnitine [cytosol] → 13,16,19-docosatrienoylcarnitine [cytosol] + L-carnitine [mitochondria]. (reversible), encoded by SLC22A9 or SLC22A1 or SLC25A20 or SLC25A29 or SLC22A4.
- 10,13,16,19-docosatetraenoylcarnitine [cytosol] + L-carnitine [mitochondria] → 10,13,16,19-docosatetraenoylcarnitine [mitochondria] + L-carnitine [cytosol]. HMR 2740, encoded by SLC22A9 or SLC22A1 or SLC25A20 or SLC25A29 or SLC22A4.
- 10,13,16,19-docosatetraenoylcarnitine [mitochondria] + L-carnitine [cytosol] → 10,13,16,19-docosatetraenoylcarnitine [cytosol] + L-carnitine [mitochondria]. (reversible), encoded by SLC22A9 or SLC22A1 or SLC25A20 or SLC25A29 or SLC22A4.
- (4Z,7Z,10Z,13Z,16Z)-docosapentaenoylcarnitine [cytosol] + L-carnitine [mitochondria] → (4Z,7Z,10Z,13Z,16Z)-docosapentaenoylcarnitine [mitochondria] + L-carnitine [cytosol]. HMR 2764, encoded by SLC22A9 or SLC22A1 or SLC25A20 or SLC25A29 or SLC22A4.
- (4Z,7Z,10Z,13Z,16Z)-docosapentaenoylcarnitine [mitochondria] + L-carnitine [cytosol] → (4Z,7Z,10Z,13Z,16Z)-docosapentaenoylcarnitine [cytosol] + L-carnitine [mitochondria]. (reversible), encoded by SLC22A9 or SLC22A1 or SLC25A20 or SLC25A29 or SLC22A4.
- (13Z,16Z)-docosadienoylcarnitine [cytosol] + L-carnitine [mitochondria] → (13Z,16Z)-docosadienoylcarnitine [mitochondria] + L-carnitine [cytosol]. HMR 2772, encoded by SLC22A9 or SLC22A1 or SLC25A20 or SLC25A29 or SLC22A4.
- (13Z,16Z)-docosadienoylcarnitine [mitochondria] + L-carnitine [cytosol] → (13Z,16Z)-docosadienoylcarnitine [cytosol] + L-carnitine [mitochondria]. (reversible), encoded by SLC22A9 or SLC22A1 or SLC25A20 or SLC25A29 or SLC22A4.
- 10,13,16-docosatrienoylcarnitine [cytosol] + L-carnitine [mitochondria] → 10,13,16-docosatrienoylcarnitine [mitochondria] + L-carnitine [cytosol]. HMR 2775, encoded by SLC22A9 or SLC22A1 or SLC25A20 or SLC25A29 or SLC22A4.
- 10,13,16-docosatrienoylcarnitine [mitochondria] + L-carnitine [cytosol] → 10,13,16-docosatrienoylcarnitine [cytosol] + L-carnitine [mitochondria]. (reversible), encoded by SLC22A9 or SLC22A1 or SLC25A20 or SLC25A29 or SLC22A4.
- 4(R),8-dimethyl-nonanoyl-CoA + L-carnitine → 4,8-dimethylnonanoylcarnitine + CoA in the mitochondria. HMR_3519, no gene assigned.
- 4,8-dimethylnonanoylcarnitine + CoA → 4(R),8-dimethyl-nonanoyl-CoA + L-carnitine in the mitochondria. (reversible), no gene assigned.
- 4,8-dimethylnonanoylcarnitine [cytosol] + L-carnitine [mitochondria] → 4,8-dimethylnonanoylcarnitine [mitochondria] + L-carnitine [cytosol]. HMR 3520, no gene assigned.
- 4,8-dimethylnonanoylcarnitine [mitochondria] + L-carnitine [cytosol] → 4,8-dimethylnonanoylcarnitine [cytosol] + L-carnitine [mitochondria]. (reversible), no gene assigned.
- L-carnitine [mitochondria] + O-butanoylcarnitine [cytosol] → L-carnitine [cytosol] + O-butanoylcarnitine [mitochondria]. (reversible), encoded by SLC25A20.
- dodecanoylcarnitine [mitochondria] + L-carnitine [cytosol] → dodecanoylcarnitine [cytosol] + L-carnitine [mitochondria]. HMR 2603, encoded by SLC22A9 or SLC22A1 or SLC25A20 or SLC25A29 or SLC22A4.
- dodecanoylcarnitine [cytosol] + L-carnitine [mitochondria] → dodecanoylcarnitine [mitochondria] + L-carnitine [cytosol]. (reversible), encoded by SLC22A9 or SLC22A1 or SLC25A20 or SLC25A29 or SLC22A4.
- CoA + dodecanoylcarnitine → pmet_HMR_2604 in the mitochondria. (arm), encoded by CRAT or CPT2.
- 7.215e-06 prot_P43155 [extracellular] + pmet_HMR_2604 [mitochondria] → lauroyl-CoA [mitochondria] + L-carnitine [mitochondria]. (No1), encoded by CRAT.
- lauroyl-CoA + L-carnitine → pmet_HMR_2604_REV in the mitochondria. (reversible) (arm), encoded by CRAT or CPT2.
- 7.215e-06 prot_P43155 [extracellular] + pmet_HMR_2604_REV [mitochondria] → CoA [mitochondria] + dodecanoylcarnitine [mitochondria]. (reversible) (No1), encoded by CRAT.
- 0.0057438 prot_P23786 [extracellular] + pmet_HMR_2604_REV [mitochondria] → CoA [mitochondria] + dodecanoylcarnitine [mitochondria]. (reversible) (No2), encoded by CPT2.
- L-carnitine [mitochondria] + O-propanoylcarnitine [cytosol] → L-carnitine [cytosol] + O-propanoylcarnitine [mitochondria]. (reversible), encoded by SLC25A20 or SLC25A29.
- L-carnitine [cytosol] + tridecanoylcarnitine [mitochondria] → L-carnitine [mitochondria] + tridecanoylcarnitine [cytosol]. HMR_2606, encoded by SLC22A9 or SLC22A1 or SLC25A20 or SLC25A29 or SLC22A4.
- L-carnitine [mitochondria] + tridecanoylcarnitine [cytosol] → L-carnitine [cytosol] + tridecanoylcarnitine [mitochondria]. (reversible), encoded by SLC22A9 or SLC22A1 or SLC25A20 or SLC25A29 or SLC22A4.
- L-carnitine [cytosol] + tetradecanoylcarnitine [mitochondria] → L-carnitine [mitochondria] + tetradecanoylcarnitine [cytosol]. HMR 2609, encoded by SLC22A9 or SLC22A1 or SLC25A20 or SLC25A29 or SLC22A4.
- L-carnitine [mitochondria] + tetradecanoylcarnitine [cytosol] → L-carnitine [cytosol] + tetradecanoylcarnitine [mitochondria]. (reversible), encoded by SLC22A9 or SLC22A1 or SLC25A20 or SLC25A29 or SLC22A4.
- L-carnitine [cytosol] + tetradecenoylcarnitine(5) [mitochondria] → L-carnitine [mitochondria] + tetradecenoylcarnitine(5) [cytosol]. HMR_2612, encoded by SLC22A9 or SLC22A1 or SLC25A20 or SLC25A29 or SLC22A4.
- L-carnitine [mitochondria] + tetradecenoylcarnitine(5) [cytosol] → L-carnitine [cytosol] + tetradecenoylcarnitine(5) [mitochondria]. (reversible), encoded by SLC22A9 or SLC22A1 or SLC25A20 or SLC25A29 or SLC22A4.
- L-carnitine [cytosol] + tetradecenoylcarnitine(7) [mitochondria] → L-carnitine [mitochondria] + tetradecenoylcarnitine(7) [cytosol]. HMR_2616, encoded by SLC22A9 or SLC22A1 or SLC25A20 or SLC25A29 or SLC22A4.
- L-carnitine [mitochondria] + tetradecenoylcarnitine(7) [cytosol] → L-carnitine [cytosol] + tetradecenoylcarnitine(7) [mitochondria]. (reversible), encoded by SLC22A9 or SLC22A1 or SLC25A20 or SLC25A29 or SLC22A4.
- L-carnitine [cytosol] + tetradecenoylcarnitine(9) [mitochondria] → L-carnitine [mitochondria] + tetradecenoylcarnitine(9) [cytosol]. HMR 2621, encoded by SLC22A9 or SLC22A1 or SLC25A20 or SLC25A29 or SLC22A4.
- L-carnitine [mitochondria] + tetradecenoylcarnitine(9) [cytosol] → L-carnitine [cytosol] + tetradecenoylcarnitine(9) [mitochondria]. (reversible), encoded by SLC22A9 or SLC22A1 or SLC25A20 or SLC25A29 or SLC22A4.
- L-carnitine [cytosol] + pentadecanoylcarnitine [mitochondria] → L-carnitine [mitochondria] + pentadecanoylcarnitine [cytosol]. HMR 2624, encoded by SLC22A9 or SLC22A1 or SLC25A20 or SLC25A29 or SLC22A4.
- L-carnitine [mitochondria] + pentadecanoylcarnitine [cytosol] → L-carnitine [cytosol] + pentadecanoylcarnitine [mitochondria]. (reversible), encoded by SLC22A9 or SLC22A1 or SLC25A20 or SLC25A29 or SLC22A4.
- L-carnitine [cytosol] + L-palmitoylcarnitine [mitochondria] → L-carnitine [mitochondria] + L-palmitoylcarnitine [cytosol]. HMR_2629, encoded by SLC22A9 or SLC22A1 or SLC25A20 or SLC25A29 or SLC22A4.
- L-carnitine [mitochondria] + L-palmitoylcarnitine [cytosol] → L-carnitine [cytosol] + L-palmitoylcarnitine [mitochondria]. (reversible), encoded by SLC22A9 or SLC22A1 or SLC25A20 or SLC25A29 or SLC22A4.
- hexadecenoylcarnitine(9) [mitochondria] + L-carnitine [cytosol] → hexadecenoylcarnitine(9) [cytosol] + L-carnitine [mitochondria]. HMR 2634, encoded by SLC22A9 or SLC22A1 or SLC25A20 or SLC25A29 or SLC22A4.
- hexadecenoylcarnitine(9) [cytosol] + L-carnitine [mitochondria] → hexadecenoylcarnitine(9) [mitochondria] + L-carnitine [cytosol]. (reversible), encoded by SLC22A9 or SLC22A1 or SLC25A20 or SLC25A29 or SLC22A4.
- CoA + hexadecenoylcarnitine(9) → pmet_HMR_2635_REV in the mitochondria. (reversible) (arm), encoded by CRAT or CPT2.
- 7.215e-06 prot_P43155 [extracellular] + pmet_HMR_2635_REV [mitochondria] → 7-hexadecenoyl-CoA [mitochondria] + L-carnitine [mitochondria]. (reversible) (No1), encoded by CRAT.
- 7-hexadecenoyl-CoA + L-carnitine → pmet_HMR_2635 in the mitochondria. (arm), encoded by CRAT or CPT2.
- 7.215e-06 prot_P43155 [extracellular] + pmet_HMR_2635 [mitochondria] → CoA [mitochondria] + hexadecenoylcarnitine(9) [mitochondria]. (No1), encoded by CRAT.
- 0.0057438 prot_P23786 [extracellular] + pmet_HMR_2635 [mitochondria] → CoA [mitochondria] + hexadecenoylcarnitine(9) [mitochondria]. (No2), encoded by CPT2.
- L-carnitine [mitochondria] + palmitoleoyl-carnitine [cytosol] → L-carnitine [cytosol] + palmitoleoyl-carnitine [mitochondria]. (reversible), encoded by SLC22A9 or SLC22A1 or SLC25A20 or SLC25A29 or SLC22A4.
- L-carnitine [cytosol] + palmitoleoyl-carnitine [mitochondria] → L-carnitine [mitochondria] + palmitoleoyl-carnitine [cytosol]. HMR_2638, encoded by SLC22A9 or SLC22A1 or SLC25A20 or SLC25A29 or SLC22A4.
- heptadecanoylcarnitine [cytosol] + L-carnitine [mitochondria] → heptadecanoylcarnitine [mitochondria] + L-carnitine [cytosol]. (reversible), encoded by SLC22A9 or SLC22A1 or SLC25A20 or SLC25A29 or SLC22A4.
- heptadecanoylcarnitine [mitochondria] + L-carnitine [cytosol] → heptadecanoylcarnitine [cytosol] + L-carnitine [mitochondria]. HMR 2644, encoded by SLC22A9 or SLC22A1 or SLC25A20 or SLC25A29 or SLC22A4.
- heptadecenoylcarnitine(7) [cytosol] + L-carnitine [mitochondria] → heptadecenoylcarnitine(7) [mitochondria] + L-carnitine [cytosol]. (reversible), encoded by SLC22A9 or SLC22A1 or SLC25A20 or SLC25A29 or SLC22A4.
- heptadecenoylcarnitine(7) [mitochondria] + L-carnitine [cytosol] → heptadecenoylcarnitine(7) [cytosol] + L-carnitine [mitochondria]. HMR 2649, encoded by SLC22A9 or SLC22A1 or SLC25A20 or SLC25A29 or SLC22A4.
- heptadecenoylcarnitine(8) [cytosol] + L-carnitine [mitochondria] → heptadecenoylcarnitine(8) [mitochondria] + L-carnitine [cytosol]. (reversible), encoded by SLC22A9 or SLC22A1 or SLC25A20 or SLC25A29 or SLC22A4.
- heptadecenoylcarnitine(8) [mitochondria] + L-carnitine [cytosol] → heptadecenoylcarnitine(8) [cytosol] + L-carnitine [mitochondria]. HMR 2652, encoded by SLC22A9 or SLC22A1 or SLC25A20 or SLC25A29 or SLC22A4.
- L-carnitine [mitochondria] + stearoylcarnitine [cytosol] → L-carnitine [cytosol] + stearoylcarnitine [mitochondria]. (reversible), encoded by SLC22A9 or SLC22A1 or SLC25A20 or SLC25A29 or SLC22A4.
- L-carnitine [cytosol] + stearoylcarnitine [mitochondria] → L-carnitine [mitochondria] + stearoylcarnitine [cytosol]. HMR_2655, encoded by SLC22A9 or SLC22A1 or SLC25A20 or SLC25A29 or SLC22A4.
- L-carnitine [mitochondria] + octadecenoylcarnitine(5) [cytosol] → L-carnitine [cytosol] + octadecenoylcarnitine(5) [mitochondria]. (reversible), encoded by SLC22A9 or SLC22A1 or SLC25A20 or SLC25A29 or SLC22A4.
- L-carnitine [cytosol] + octadecenoylcarnitine(5) [mitochondria] → L-carnitine [mitochondria] + octadecenoylcarnitine(5) [cytosol]. HMR_2658, encoded by SLC22A9 or SLC22A1 or SLC25A20 or SLC25A29 or SLC22A4.
- L-carnitine [mitochondria] + octadecenoylcarnitine(7) [cytosol] → L-carnitine [cytosol] + octadecenoylcarnitine(7) [mitochondria]. (reversible), encoded by SLC22A9 or SLC22A1 or SLC25A20 or SLC25A29 or SLC22A4.
- L-carnitine [cytosol] + octadecenoylcarnitine(7) [mitochondria] → L-carnitine [mitochondria] + octadecenoylcarnitine(7) [cytosol]. HMR 2661, encoded by SLC22A9 or SLC22A1 or SLC25A20 or SLC25A29 or SLC22A4.
- L-carnitine [mitochondria] + L-oleoylcarnitine [cytosol] → L-carnitine [cytosol] + L-oleoylcarnitine [mitochondria]. (reversible), encoded by SLC22A9 or SLC22A1 or SLC25A20 or SLC25A29 or SLC22A4.
- L-carnitine [cytosol] + L-oleoylcarnitine [mitochondria] → L-carnitine [mitochondria] + L-oleoylcarnitine [cytosol]. HMR_2664, encoded by SLC22A9 or SLC22A1 or SLC25A20 or SLC25A29 or SLC22A4.
- L-carnitine [mitochondria] + octadecenoylcarnitine(11) [cytosol] → L-carnitine [cytosol] + octadecenoylcarnitine(11) [mitochondria]. (reversible), encoded by SLC22A9 or SLC22A1 or SLC25A20 or SLC25A29 or SLC22A4.
- L-carnitine [cytosol] + octadecenoylcarnitine(11) [mitochondria] → L-carnitine [mitochondria] + octadecenoylcarnitine(11) [cytosol]. HMR 2670, encoded by SLC22A9 or SLC22A1 or SLC25A20 or SLC25A29 or SLC22A4.
- L-carnitine [mitochondria] + nonadecanoylcarnitine [cytosol] → L-carnitine [cytosol] + nonadecanoylcarnitine [mitochondria]. (reversible), encoded by SLC22A9 or SLC22A1 or SLC25A20 or SLC25A29 or SLC22A4.
- L-carnitine [cytosol] + nonadecanoylcarnitine [mitochondria] → L-carnitine [mitochondria] + nonadecanoylcarnitine [cytosol]. HMR 2676, encoded by SLC22A9 or SLC22A1 or SLC25A20 or SLC25A29 or SLC22A4.
- eicosanoylcarnitine [cytosol] + L-carnitine [mitochondria] → eicosanoylcarnitine [mitochondria] + L-carnitine [cytosol]. (reversible), encoded by SLC22A9 or SLC22A1 or SLC25A20 or SLC25A29 or SLC22A4.
- eicosanoylcarnitine [mitochondria] + L-carnitine [cytosol] → eicosanoylcarnitine [cytosol] + L-carnitine [mitochondria]. HMR 2679, encoded by SLC22A9 or SLC22A1 or SLC25A20 or SLC25A29 or SLC22A4.
- eicosenoylcarnitine(7) [cytosol] + L-carnitine [mitochondria] → eicosenoylcarnitine(7) [mitochondria] + L-carnitine [cytosol]. (reversible), encoded by SLC22A9 or SLC22A1 or SLC25A20 or SLC25A29 or SLC22A4.
- eicosenoylcarnitine(7) [mitochondria] + L-carnitine [cytosol] → eicosenoylcarnitine(7) [cytosol] + L-carnitine [mitochondria]. HMR 2682, encoded by SLC22A9 or SLC22A1 or SLC25A20 or SLC25A29 or SLC22A4.
- eicosenoylcarnitine(9) [cytosol] + L-carnitine [mitochondria] → eicosenoylcarnitine(9) [mitochondria] + L-carnitine [cytosol]. (reversible), encoded by SLC22A9 or SLC22A1 or SLC25A20 or SLC25A29 or SLC22A4.
- eicosenoylcarnitine(9) [mitochondria] + L-carnitine [cytosol] → eicosenoylcarnitine(9) [cytosol] + L-carnitine [mitochondria]. HMR 2685, encoded by SLC22A9 or SLC22A1 or SLC25A20 or SLC25A29 or SLC22A4.
- eicosenoylcarnitine(11) [cytosol] + L-carnitine [mitochondria] → eicosenoylcarnitine(11) [mitochondria] + L-carnitine [cytosol]. (reversible), encoded by SLC22A9 or SLC22A1 or SLC25A20 or SLC25A29 or SLC22A4.
- eicosenoylcarnitine(11) [mitochondria] + L-carnitine [cytosol] → eicosenoylcarnitine(11) [cytosol] + L-carnitine [mitochondria]. HMR 2688, encoded by SLC22A9 or SLC22A1 or SLC25A20 or SLC25A29 or SLC22A4.
- heneicosanoylcarnitine [cytosol] + L-carnitine [mitochondria] → heneicosanoylcarnitine [mitochondria] + L-carnitine [cytosol]. (reversible), encoded by SLC22A9 or SLC22A1 or SLC25A20 or SLC25A29 or SLC22A4.
- heneicosanoylcarnitine [mitochondria] + L-carnitine [cytosol] → heneicosanoylcarnitine [cytosol] + L-carnitine [mitochondria]. HMR 2700, encoded by SLC22A9 or SLC22A1 or SLC25A20 or SLC25A29 or SLC22A4.
- docosanoylcarnitine [cytosol] + L-carnitine [mitochondria] → docosanoylcarnitine [mitochondria] + L-carnitine [cytosol]. (reversible), encoded by SLC22A9 or SLC22A1 or SLC25A20 or SLC25A29 or SLC22A4.
- docosanoylcarnitine [mitochondria] + L-carnitine [cytosol] → docosanoylcarnitine [cytosol] + L-carnitine [mitochondria]. HMR 2703, encoded by SLC22A9 or SLC22A1 or SLC25A20 or SLC25A29 or SLC22A4.
- docosenoylcarnitine [cytosol] + L-carnitine [mitochondria] → docosenoylcarnitine [mitochondria] + L-carnitine [cytosol]. (reversible), encoded by SLC22A9 or SLC22A1 or SLC25A20 or SLC25A29 or SLC22A4.
- docosenoylcarnitine [mitochondria] + L-carnitine [cytosol] → docosenoylcarnitine [cytosol] + L-carnitine [mitochondria]. HMR 2706, encoded by SLC22A9 or SLC22A1 or SLC25A20 or SLC25A29 or SLC22A4.
- docosenoylcarnitine(11) [cytosol] + L-carnitine [mitochondria] → docosenoylcarnitine(11) [mitochondria] + L-carnitine [cytosol]. (reversible), encoded by SLC22A9 or SLC22A1 or SLC25A20 or SLC25A29 or SLC22A4.
- docosenoylcarnitine(11) [mitochondria] + L-carnitine [cytosol] → docosenoylcarnitine(11) [cytosol] + L-carnitine [mitochondria]. HMR 2709, encoded by SLC22A9 or SLC22A1 or SLC25A20 or SLC25A29 or SLC22A4.
- L-carnitine [mitochondria] + octadecatrienoylcarnitine [cytosol] → L-carnitine [cytosol] + octadecatrienoylcarnitine [mitochondria]. (reversible), encoded by SLC22A9 or SLC22A1 or SLC25A20 or SLC25A29 or SLC22A4.
- L-carnitine [cytosol] + octadecatrienoylcarnitine [mitochondria] → L-carnitine [mitochondria] + octadecatrienoylcarnitine [cytosol]. HMR 2712, encoded by SLC22A9 or SLC22A1 or SLC25A20 or SLC25A29 or SLC22A4.
- docosahexaenoylcarnitine [cytosol] + L-carnitine [mitochondria] → docosahexaenoylcarnitine [mitochondria] + L-carnitine [cytosol]. (reversible), encoded by SLC22A9 or SLC22A1 or SLC25A20 or SLC25A29 or SLC22A4.
- docosahexaenoylcarnitine [mitochondria] + L-carnitine [cytosol] → docosahexaenoylcarnitine [cytosol] + L-carnitine [mitochondria]. HMR 2731, encoded by SLC22A9 or SLC22A1 or SLC25A20 or SLC25A29 or SLC22A4.
- L-carnitine [mitochondria] + linoleic-carnitine [cytosol] → L-carnitine [cytosol] + linoleic-carnitine [mitochondria]. (reversible), encoded by SLC22A9 or SLC22A1 or SLC25A20 or SLC25A29 or SLC22A4.
- L-carnitine [cytosol] + linoleic-carnitine [mitochondria] → L-carnitine [mitochondria] + linoleic-carnitine [cytosol]. HMR_2744, encoded by SLC22A9 or SLC22A1 or SLC25A20 or SLC25A29 or SLC22A4.
- gamma-linolenoylcarnitine [cytosol] + L-carnitine [mitochondria] → gamma-linolenoylcarnitine [mitochondria] + L-carnitine [cytosol]. (reversible), encoded by SLC22A9 or SLC22A1 or SLC25A20 or SLC25A29 or SLC22A4.
- gamma-linolenoylcarnitine [mitochondria] + L-carnitine [cytosol] → gamma-linolenoylcarnitine [cytosol] + L-carnitine [mitochondria]. HMR_2748, encoded by SLC22A9 or SLC22A1 or SLC25A20 or SLC25A29 or SLC22A4.
- eicosatrienoylcarnitine [cytosol] + L-carnitine [mitochondria] → eicosatrienoylcarnitine [mitochondria] + L-carnitine [cytosol]. (reversible), encoded by SLC22A9 or SLC22A1 or SLC25A20 or SLC25A29 or SLC22A4.
- eicosatrienoylcarnitine [mitochondria] + L-carnitine [cytosol] → eicosatrienoylcarnitine [cytosol] + L-carnitine [mitochondria]. HMR 2753, encoded by SLC22A9 or SLC22A1 or SLC25A20 or SLC25A29 or SLC22A4.
- arachidonyl-carnitine [cytosol] + L-carnitine [mitochondria] → arachidonyl-carnitine [mitochondria] + L-carnitine [cytosol]. (reversible), encoded by SLC22A9 or SLC22A1 or SLC25A20 or SLC25A29 or SLC22A4.
- arachidonyl-carnitine [mitochondria] + L-carnitine [cytosol] → arachidonyl-carnitine [cytosol] + L-carnitine [mitochondria]. HMR 2757, encoded by SLC22A9 or SLC22A1 or SLC25A20 or SLC25A29 or SLC22A4.
- L-carnitine [mitochondria] + ocosatetraenoylcarnitine [cytosol] → L-carnitine [cytosol] + ocosatetraenoylcarnitine [mitochondria]. (reversible), encoded by SLC22A9 or SLC22A1 or SLC25A20 or SLC25A29 or SLC22A4.
- L-carnitine [cytosol] + ocosatetraenoylcarnitine [mitochondria] → L-carnitine [mitochondria] + ocosatetraenoylcarnitine [cytosol]. HMR 2760, encoded by SLC22A9 or SLC22A1 or SLC25A20 or SLC25A29 or SLC22A4.
- eicosadienoylcarnitine [cytosol] + L-carnitine [mitochondria] → eicosadienoylcarnitine [mitochondria] + L-carnitine [cytosol]. (reversible), encoded by SLC22A9 or SLC22A1 or SLC25A20 or SLC25A29 or SLC22A4.
- eicosadienoylcarnitine [mitochondria] + L-carnitine [cytosol] → eicosadienoylcarnitine [cytosol] + L-carnitine [mitochondria]. HMR 2769, encoded by SLC22A9 or SLC22A1 or SLC25A20 or SLC25A29 or SLC22A4.
- (9E)-tetradecenoyl-CoA + L-carnitine → pmet_HMR_2613 in the mitochondria. (arm), encoded by CRAT or CPT2.
- 7.215e-06 prot_P43155 [extracellular] + pmet_HMR_2613 [mitochondria] → CoA [mitochondria] + tetradecenoylcarnitine(5) [mitochondria]. (No1), encoded by CRAT.
- CoA + tetradecenoylcarnitine(5) → pmet_HMR_2613_REV in the mitochondria. (reversible) (arm), encoded by CRAT or CPT2.
- 7.215e-06 prot_P43155 [extracellular] + pmet_HMR_2613_REV [mitochondria] → (9E)-tetradecenoyl-CoA [mitochondria] + L-carnitine [mitochondria]. (reversible) (No1), encoded by CRAT.
- (7Z)-tetradecenoyl-CoA + L-carnitine → pmet_HMR_2618 in the mitochondria. (arm), encoded by CRAT or CPT2.
- 7.215e-06 prot_P43155 [extracellular] + pmet_HMR_2618 [mitochondria] → CoA [mitochondria] + tetradecenoylcarnitine(7) [mitochondria]. (No1), encoded by CRAT.
- CoA + tetradecenoylcarnitine(7) → pmet_HMR_2618_REV in the mitochondria. (reversible) (arm), encoded by CRAT or CPT2.
- 7.215e-06 prot_P43155 [extracellular] + pmet_HMR_2618_REV [mitochondria] → (7Z)-tetradecenoyl-CoA [mitochondria] + L-carnitine [mitochondria]. (reversible) (No1), encoded by CRAT.
- 5-tetradecenoyl-CoA + L-carnitine → pmet_HMR_2622 in the mitochondria. (arm), encoded by CRAT or CPT2.
- 7.215e-06 prot_P43155 [extracellular] + pmet_HMR_2622 [mitochondria] → CoA [mitochondria] + tetradecenoylcarnitine(9) [mitochondria]. (No1), encoded by CRAT.
- CoA + tetradecenoylcarnitine(9) → pmet_HMR_2622_REV in the mitochondria. (reversible) (arm), encoded by CRAT or CPT2.
- 7.215e-06 prot_P43155 [extracellular] + pmet_HMR_2622_REV [mitochondria] → 5-tetradecenoyl-CoA [mitochondria] + L-carnitine [mitochondria]. (reversible) (No1), encoded by CRAT.
- (10Z)-heptadecenoyl-CoA + L-carnitine → pmet_HMR_2650 in the mitochondria. (arm), encoded by CRAT or CPT2.
- 7.215e-06 prot_P43155 [extracellular] + pmet_HMR_2650 [mitochondria] → CoA [mitochondria] + heptadecenoylcarnitine(7) [mitochondria]. (No1), encoded by CRAT.
- CoA + heptadecenoylcarnitine(7) → pmet_HMR_2650_REV in the mitochondria. (reversible) (arm), encoded by CRAT or CPT2.
- 7.215e-06 prot_P43155 [extracellular] + pmet_HMR_2650_REV [mitochondria] → (10Z)-heptadecenoyl-CoA [mitochondria] + L-carnitine [mitochondria]. (reversible) (No1), encoded by CRAT.
- 9-heptadecenoyl-CoA + L-carnitine → pmet_HMR_2653 in the mitochondria. (arm), encoded by CRAT or CPT2.
- 7.215e-06 prot_P43155 [extracellular] + pmet_HMR_2653 [mitochondria] → CoA [mitochondria] + heptadecenoylcarnitine(8) [mitochondria]. (No1), encoded by CRAT.
- CoA + heptadecenoylcarnitine(8) → pmet_HMR_2653_REV in the mitochondria. (reversible) (arm), encoded by CRAT or CPT2.
- 7.215e-06 prot_P43155 [extracellular] + pmet_HMR_2653_REV [mitochondria] → 9-heptadecenoyl-CoA [mitochondria] + L-carnitine [mitochondria]. (reversible) (No1), encoded by CRAT.
- (13Z)-octadecenoyl-CoA + L-carnitine → pmet_HMR_2659 in the mitochondria. (arm), encoded by CRAT or CPT2.
- 7.215e-06 prot_P43155 [extracellular] + pmet_HMR_2659 [mitochondria] → CoA [mitochondria] + octadecenoylcarnitine(5) [mitochondria]. (No1), encoded by CRAT.
- CoA + octadecenoylcarnitine(5) → pmet_HMR_2659_REV in the mitochondria. (reversible) (arm), encoded by CRAT or CPT2.
- 7.215e-06 prot_P43155 [extracellular] + pmet_HMR_2659_REV [mitochondria] → (13Z)-octadecenoyl-CoA [mitochondria] + L-carnitine [mitochondria]. (reversible) (No1), encoded by CRAT.
- (9E)-octadecenoyl-CoA + L-carnitine → pmet_HMR_2668 in the mitochondria. (arm), encoded by CRAT or CPT2.
- 7.215e-06 prot_P43155 [extracellular] + pmet_HMR_2668 [mitochondria] → (9E)-octadecenoylcarnitine [mitochondria] + CoA [mitochondria]. (No1), encoded by CRAT.
- (9E)-octadecenoylcarnitine + CoA → pmet_HMR_2668_REV in the mitochondria. (reversible) (arm), encoded by CRAT or CPT2.
- 7.215e-06 prot_P43155 [extracellular] + pmet_HMR_2668_REV [mitochondria] → (9E)-octadecenoyl-CoA [mitochondria] + L-carnitine [mitochondria]. (reversible) (No1), encoded by CRAT.
- (7Z)-octadecenoyl-CoA + L-carnitine → pmet_HMR_2671 in the mitochondria. (arm), encoded by CRAT or CPT2.
- 7.215e-06 prot_P43155 [extracellular] + pmet_HMR_2671 [mitochondria] → CoA [mitochondria] + octadecenoylcarnitine(11) [mitochondria]. (No1), encoded by CRAT.
- CoA + octadecenoylcarnitine(11) → pmet_HMR_2671_REV in the mitochondria. (reversible) (arm), encoded by CRAT or CPT2.
- 7.215e-06 prot_P43155 [extracellular] + pmet_HMR_2671_REV [mitochondria] → (7Z)-octadecenoyl-CoA [mitochondria] + L-carnitine [mitochondria]. (reversible) (No1), encoded by CRAT.
- (6Z,9Z)-octadecadienoyl-CoA + L-carnitine → pmet_HMR_2674 in the mitochondria. (arm), encoded by CRAT or CPT2.
- 7.215e-06 prot_P43155 [extracellular] + pmet_HMR_2674 [mitochondria] → (6Z,9Z)-octadecadienoylcarnitine [mitochondria] + CoA [mitochondria]. (No1), encoded by CRAT.
- (6Z,9Z)-octadecadienoylcarnitine + CoA → pmet_HMR_2674_REV in the mitochondria. (reversible) (arm), encoded by CRAT or CPT2.
- 7.215e-06 prot_P43155 [extracellular] + pmet_HMR_2674_REV [mitochondria] → (6Z,9Z)-octadecadienoyl-CoA [mitochondria] + L-carnitine [mitochondria]. (reversible) (No1), encoded by CRAT.
- (13Z)-eicosenoyl-CoA + L-carnitine → pmet_HMR_2683 in the mitochondria. (arm), encoded by CRAT or CPT2.
- 7.215e-06 prot_P43155 [extracellular] + pmet_HMR_2683 [mitochondria] → CoA [mitochondria] + eicosenoylcarnitine(7) [mitochondria]. (No1), encoded by CRAT.
- CoA + eicosenoylcarnitine(7) → pmet_HMR_2683_REV in the mitochondria. (reversible) (arm), encoded by CRAT or CPT2.
- 7.215e-06 prot_P43155 [extracellular] + pmet_HMR_2683_REV [mitochondria] → (13Z)-eicosenoyl-CoA [mitochondria] + L-carnitine [mitochondria]. (reversible) (No1), encoded by CRAT.
- (11Z)-eicosenoyl-CoA + L-carnitine → pmet_HMR_2686 in the mitochondria. (arm), encoded by CRAT or CPT2.
- 7.215e-06 prot_P43155 [extracellular] + pmet_HMR_2686 [mitochondria] → CoA [mitochondria] + eicosenoylcarnitine(9) [mitochondria]. (No1), encoded by CRAT.
- CoA + eicosenoylcarnitine(9) → pmet_HMR_2686_REV in the mitochondria. (reversible) (arm), encoded by CRAT or CPT2.
- 7.215e-06 prot_P43155 [extracellular] + pmet_HMR_2686_REV [mitochondria] → (11Z)-eicosenoyl-CoA [mitochondria] + L-carnitine [mitochondria]. (reversible) (No1), encoded by CRAT.
- 9-eicosenoyl-CoA + L-carnitine → pmet_HMR_2689 in the mitochondria. (arm), encoded by CRAT or CPT2.
- 7.215e-06 prot_P43155 [extracellular] + pmet_HMR_2689 [mitochondria] → CoA [mitochondria] + eicosenoylcarnitine(11) [mitochondria]. (No1), encoded by CRAT.
- CoA + eicosenoylcarnitine(11) → pmet_HMR_2689_REV in the mitochondria. (reversible) (arm), encoded by CRAT or CPT2.
- 7.215e-06 prot_P43155 [extracellular] + pmet_HMR_2689_REV [mitochondria] → 9-eicosenoyl-CoA [mitochondria] + L-carnitine [mitochondria]. (reversible) (No1), encoded by CRAT.
- (8Z,11Z)-eicosadienoyl-CoA + L-carnitine → pmet_HMR_2692 in the mitochondria. (arm), encoded by CRAT or CPT2.
- 7.215e-06 prot_P43155 [extracellular] + pmet_HMR_2692 [mitochondria] → (8Z,11Z)-eicosadienoylcarnitine [mitochondria] + CoA [mitochondria]. (No1), encoded by CRAT.
- (8Z,11Z)-eicosadienoylcarnitine + CoA → pmet_HMR_2692_REV in the mitochondria. (reversible) (arm), encoded by CRAT or CPT2.
- 7.215e-06 prot_P43155 [extracellular] + pmet_HMR_2692_REV [mitochondria] → (8Z,11Z)-eicosadienoyl-CoA [mitochondria] + L-carnitine [mitochondria]. (reversible) (No1), encoded by CRAT.
- (5Z,8Z,11Z)-eicosatrienoyl-CoA + L-carnitine → pmet_HMR_2697 in the mitochondria. (arm), encoded by CRAT or CPT2.
- 7.215e-06 prot_P43155 [extracellular] + pmet_HMR_2697 [mitochondria] → (5Z,8Z,11Z)-eicosatrienoylcarnitine [mitochondria] + CoA [mitochondria]. (No1), encoded by CRAT.
- (5Z,8Z,11Z)-eicosatrienoylcarnitine + CoA → pmet_HMR_2697_REV in the mitochondria. (reversible) (arm), encoded by CRAT or CPT2.
- 7.215e-06 prot_P43155 [extracellular] + pmet_HMR_2697_REV [mitochondria] → (5Z,8Z,11Z)-eicosatrienoyl-CoA [mitochondria] + L-carnitine [mitochondria]. (reversible) (No1), encoded by CRAT.
- (13Z)-docosenoyl-CoA + L-carnitine → pmet_HMR_2707 in the mitochondria. (arm), encoded by CRAT or CPT2.
- 7.215e-06 prot_P43155 [extracellular] + pmet_HMR_2707 [mitochondria] → CoA [mitochondria] + docosenoylcarnitine [mitochondria]. (No1), encoded by CRAT.
- CoA + docosenoylcarnitine → pmet_HMR_2707_REV in the mitochondria. (reversible) (arm), encoded by CRAT or CPT2.
- 7.215e-06 prot_P43155 [extracellular] + pmet_HMR_2707_REV [mitochondria] → (13Z)-docosenoyl-CoA [mitochondria] + L-carnitine [mitochondria]. (reversible) (No1), encoded by CRAT.
- (11Z)-docosenoyl-CoA + L-carnitine → pmet_HMR_2710 in the mitochondria. (arm), encoded by CRAT or CPT2.
- 7.215e-06 prot_P43155 [extracellular] + pmet_HMR_2710 [mitochondria] → CoA [mitochondria] + docosenoylcarnitine(11) [mitochondria]. (No1), encoded by CRAT.
- CoA + docosenoylcarnitine(11) → pmet_HMR_2710_REV in the mitochondria. (reversible) (arm), encoded by CRAT or CPT2.
- 7.215e-06 prot_P43155 [extracellular] + pmet_HMR_2710_REV [mitochondria] → (11Z)-docosenoyl-CoA [mitochondria] + L-carnitine [mitochondria]. (reversible) (No1), encoded by CRAT.
- (6Z,9Z,12Z,15Z)-octadecatetraenoyl-CoA + L-carnitine → pmet_HMR_2716 in the mitochondria. (arm), encoded by CRAT or CPT2.
- 7.215e-06 prot_P43155 [extracellular] + pmet_HMR_2716 [mitochondria] → (6Z,9Z,12Z,15Z)-octadecatetraenoylcarnitine [mitochondria] + CoA [mitochondria]. (No1), encoded by CRAT.
- (6Z,9Z,12Z,15Z)-octadecatetraenoylcarnitine + CoA → pmet_HMR_2716_REV in the mitochondria. (reversible) (arm), encoded by CRAT or CPT2.
- 7.215e-06 prot_P43155 [extracellular] + pmet_HMR_2716_REV [mitochondria] → (6Z,9Z,12Z,15Z)-octadecatetraenoyl-CoA [mitochondria] + L-carnitine [mitochondria]. (reversible) (No1), encoded by CRAT.
- (8Z,11Z,14Z,17Z)-eicosatetraenoyl-CoA + L-carnitine → pmet_HMR_2719 in the mitochondria. (arm), encoded by CRAT or CPT2.
- 7.215e-06 prot_P43155 [extracellular] + pmet_HMR_2719 [mitochondria] → (8Z,11Z,14Z,17Z)-eicosatetraenoylcarnitine [mitochondria] + CoA [mitochondria]. (No1), encoded by CRAT.
- (8Z,11Z,14Z,17Z)-eicosatetraenoylcarnitine + CoA → pmet_HMR_2719_REV in the mitochondria. (reversible) (arm), encoded by CRAT or CPT2.
- 7.215e-06 prot_P43155 [extracellular] + pmet_HMR_2719_REV [mitochondria] → (8Z,11Z,14Z,17Z)-eicosatetraenoyl-CoA [mitochondria] + L-carnitine [mitochondria]. (reversible) (No1), encoded by CRAT.
- (5Z,8Z,11Z,14Z,17Z)-eicosapentaenoyl-CoA + L-carnitine → pmet_HMR_2724 in the mitochondria. (arm), encoded by CRAT or CPT2.
- 7.215e-06 prot_P43155 [extracellular] + pmet_HMR_2724 [mitochondria] → (5Z,8Z,11Z,14Z,17Z)-eicosapentaenoylcarnitine [mitochondria] + CoA [mitochondria]. (No1), encoded by CRAT.
- (5Z,8Z,11Z,14Z,17Z)-eicosapentaenoylcarnitine + CoA → pmet_HMR_2724_REV in the mitochondria. (reversible) (arm), encoded by CRAT or CPT2.
- 7.215e-06 prot_P43155 [extracellular] + pmet_HMR_2724_REV [mitochondria] → (5Z,8Z,11Z,14Z,17Z)-eicosapentaenoyl-CoA [mitochondria] + L-carnitine [mitochondria]. (reversible) (No1), encoded by CRAT.
- (7Z,10Z,13Z,16Z,19Z)-docosapentaenoyl-CoA + L-carnitine → pmet_HMR_2729 in the mitochondria. (arm), encoded by CRAT or CPT2.
- 7.215e-06 prot_P43155 [extracellular] + pmet_HMR_2729 [mitochondria] → (7Z,10Z,13Z,16Z,19Z)-docosapentaenoylcarnitine [mitochondria] + CoA [mitochondria]. (No1), encoded by CRAT.
- (7Z,10Z,13Z,16Z,19Z)-docosapentaenoylcarnitine + CoA → pmet_HMR_2729_REV in the mitochondria. (reversible) (arm), encoded by CRAT or CPT2.
- 7.215e-06 prot_P43155 [extracellular] + pmet_HMR_2729_REV [mitochondria] → (7Z,10Z,13Z,16Z,19Z)-docosapentaenoyl-CoA [mitochondria] + L-carnitine [mitochondria]. (reversible) (No1), encoded by CRAT.